Lactobacillus parabuchneri strain FAM23164 (Tjmoutinho/Lactobacillus): Phenylalanine, tyrosine and tryptophan biosynthesis
Organism: Lentilactobacillus parabuchneri
15 reactions and 15 genes.
The model file names no subsystems; reactions are grouped by the subsystem or pathway that their identifiers have in BiGG, VMH, KEGG or MetaCyc, so a group may be only a fragment of its pathway.

1. ATP:shikimate 3-phosphotransferase, EC 2.7.1.71
   ATP + Shikimate <=> ADP + H+ + 3-phosphoshikimate  (cytosol)
   Genes: 152331_._30_._peg_._703

2. Phosphoenolpyruvate:3-phosphoshikimate 5-O-(1-carboxyvinyl)-transferase, EC 2.5.1.19
   Phosphoenolpyruvate + 3-phosphoshikimate => Phosphate + 5-O--1-Carboxyvinyl-3-phosphoshikimate  (cytosol)

3. 5-O-(1-Carboxyvinyl)-3-phosphoshikimate phosphate-lyase (chorismate-forming), EC 4.2.3.5
   5-O--1-Carboxyvinyl-3-phosphoshikimate => Phosphate + Chorismate  (cytosol)
   Genes: 152331_._30_._peg_._706

4. Chorismate pyruvate-lyase (amino-accepting), EC 4.1.3.27
   L-Glutamine + Chorismate => Pyruvate + L-Glutamate + H+ + Anthranilate  (cytosol)
   Genes: 152331_._30_._peg_._1000 and 152331_._30_._peg_._1001

5. N-(5-Phospho-D-ribosyl)anthranilate:pyrophosphate phosphoribosyl-transferase, EC 2.4.2.18
   Anthranilate + PRPP => PPi + H+ + N-5-phosphoribosyl-anthranilate  (cytosol)
   Genes: 152331_._30_._peg_._1149

6. N-(5-Phospho-beta-D-ribosyl)anthranilate ketol-isomerase, EC 5.3.1.24
   N-5-phosphoribosyl-anthranilate <=> 1-(2-carboxyphenylamino)-1-deoxyribulose 5-phosphate  (cytosol)
   Genes: 152331_._30_._peg_._1147

7. 1-(2-Carboxyphenylamino)-1-deoxy-D-ribulose-5-phosphate carboxy-lyase(cyclizing), EC 4.1.1.48
   H+ + 1-(2-carboxyphenylamino)-1-deoxyribulose 5-phosphate => H2O + CO2 + Indoleglycerol phosphate  (cytosol)
   Genes: 152331_._30_._peg_._1148

8. (1S,2R)-1-C-(indol-3-yl)glycerol 3-phosphate D-glyceraldehyde-3-phosphate-lyase, EC 4.1.2.8, 4.2.1.20
   Indoleglycerol phosphate <=> Glyceraldehyde3-phosphate + indol  (cytosol)
   Genes: 152331_._30_._peg_._1145 and 152331_._30_._peg_._1146

9. L-serine hydro-lyase (adding indole; L-tryptophan-forming), EC 4.2.1.122, 4.2.1.20
   L-Serine + indol => H2O + L-Tryptophan  (cytosol)
   Genes: 152331_._30_._peg_._1145 and 152331_._30_._peg_._1146

10. chorismate pyruvate-lyase (amino-accepting; anthranilate-forming), EC 4.1.3.27
   NH3 + Chorismate => H2O + Pyruvate + H+ + Anthranilate  (cytosol)
   Genes: 152331_._30_._peg_._1000 and 152331_._30_._peg_._1001

11. Shikimate:NADP+ 3-oxidoreductase, EC 1.1.1.25, 1.1.1.282
   NADP + Shikimate <=> NADPH + H+ + 3-Dehydroshikimate  (cytosol)
   Genes: 152331_._30_._peg_._702 or 152331_._30_._peg_._512

12. L-arogenate:2-oxoglutarate aminotransferase, EC 2.6.1.57, 2.6.1.78
   Oxaloacetate + Pretyrosine <=> L-Aspartate + Prephenate  (cytosol)
   Genes: 152331_._30_._peg_._659

13. Phosphoenolpyruvate:D-erythrose-4-phosphate C-(1-carboxyvinyl)transferase (phosphate hydrolysing, 2-carboxy-2-oxoethyl-forming), EC 2.5.1.54, 4.1.2.15
   H2O + Phosphoenolpyruvate + D-Erythrose4-phosphate => Phosphate + DAHP  (cytosol)
   Genes: 152331_._30_._peg_._1002

14. 2-Dehydro-3-deoxy-D-arabino-heptonate 7-phosphate phosphate-lyase (cyclyzing), EC 4.2.3.4
   DAHP => Phosphate + 5-Dehydroquinate  (cytosol)
   Genes: 152331_._30_._peg_._1003

15. 3-Dehydroquinate hydro-lyase, EC 4.2.1.10
   5-Dehydroquinate => H2O + 3-Dehydroshikimate  (cytosol)
   Genes: 152331_._30_._peg_._515